Pathway: Ribosome - Salmonella enterica subsp. enterica serovar Cubana
KEGG pathway seec03010
Organism: Salmonella enterica subsp. enterica serovar Cubana (Prokaryotes > Bacteria > Enterobacteria > Salmonella)
Projected from a reference pathway through KEGG orthologs, so not all of it need apply to this organism.
Class: Genetic Information Processing > Translation

[Genes]
rpsA (CFSAN002050_11250): 30S ribosomal protein S1 [K02945]
CFSAN002050_07620: 30S ribosomal protein S2 [K02967]
CFSAN002050_24135: 30S ribosomal protein S3 [K02982]
CFSAN002050_24050: 30S ribosomal protein S4 [K02986]
CFSAN002050_24080: 30S ribosomal protein S5 [K02988]
rpsF (CFSAN002050_05360): 30S ribosomal protein S6 [K02990]
CFSAN002050_24200: 30S ribosomal protein S7 [K02992]
CFSAN002050_24095: 30S ribosomal protein S8 [K02994]
CFSAN002050_23690: 30S ribosomal protein S9 [K02996]
rpsJ (CFSAN002050_24170): 30S ribosomal protein S10 [K02946]
CFSAN002050_24055: 30S ribosomal protein S11 [K02948]
CFSAN002050_24205: 30S ribosomal protein S12 [K02950]
CFSAN002050_24060: 30S ribosomal protein S13 [K02952]
rpsN (CFSAN002050_24100): 30S ribosomal protein S14 [K02954]
CFSAN002050_23380: 30S ribosomal protein S15 [K02956]
CFSAN002050_20050: 30S ribosomal protein S16 [K02959]
CFSAN002050_24120: 30S ribosomal protein S17 [K02961]
rpsR (CFSAN002050_05370): 30S ribosomal protein S18 [K02963]
rpsS (CFSAN002050_24145): 30S ribosomal protein S19 [K02965]
CFSAN002050_06675: 30S ribosomal protein S20 [K02968]
rpsU (CFSAN002050_23035): 30S ribosomal protein S21 [K02970]
CFSAN002050_03575: 50S ribosomal protein L1 [K02863]
CFSAN002050_24150: 50S ribosomal protein L2 [K02886]
CFSAN002050_24165: 50S ribosomal protein L3 [K02906]
rplD (CFSAN002050_24160): 50S ribosomal protein L4 [K02926]
CFSAN002050_24105: 50S ribosomal protein L5 [K02931]
CFSAN002050_24090: 50S ribosomal protein L6 [K02933]
CFSAN002050_03585: 50S ribosomal protein L7/L12 [K02935]
rplI (CFSAN002050_05375): 50S ribosomal protein L9 [K02939]
rplJ (CFSAN002050_03580): 50S ribosomal protein L10 [K02864]
CFSAN002050_03570: 50S ribosomal protein L11 [K02867]
CFSAN002050_23695: 50S ribosomal protein L13 [K02871]
CFSAN002050_24115: 50S ribosomal protein L14 [K02874]
CFSAN002050_24070: 50S ribosomal protein L15 [K02876]
CFSAN002050_24130: 50S ribosomal protein L16 [K02878]
rplQ (CFSAN002050_24040): 50S ribosomal protein L17 [K02879]
CFSAN002050_24085: 50S ribosomal protein L18 [K02881]
CFSAN002050_20035: 50S ribosomal protein L19 [K02884]
rplT (CFSAN002050_13070): 50S ribosomal protein L20 [K02887]
rplU (CFSAN002050_23490): 50S ribosomal protein L21 [K02888]
CFSAN002050_24140: 50S ribosomal protein L22 [K02890]
rplW (CFSAN002050_24155): 50S ribosomal protein L23 [K02892]
rplX (CFSAN002050_24110): 50S ribosomal protein L24 [K02895]
CFSAN002050_18120: 50S ribosomal protein L25 [K02897]
rpmA (CFSAN002050_23485): 50S ribosomal protein L27 [K02899]
CFSAN002050_01560: 50S ribosomal protein L28 [K02902]
CFSAN002050_24125: 50S ribosomal protein L29 [K02904]
rpmD (CFSAN002050_24075): 50S ribosomal protein L30 [K02907]
CFSAN002050_08950: 50S ribosomal protein L31 [K02909]
rpmE (CFSAN002050_03320): 50S ribosomal protein L31 [K02909]
rpmF (CFSAN002050_12345): 50S ribosomal protein L32 [K02911]
rpmG (CFSAN002050_01555): 50S ribosomal protein L33 [K02913]
CFSAN002050_13065: 50S ribosomal protein L35 [K02916]
rpmJ (CFSAN002050_08955): 50S ribosomal protein L36 [K02919]
CFSAN002050_02330: 16S ribosomal RNA [K01977]
CFSAN002050_03495: 16S ribosomal RNA [K01977]
CFSAN002050_19975: 16S ribosomal RNA [K01977]
CFSAN002050_07785: 16S ribosomal RNA [K01977]
CFSAN002050_23960: 16S ribosomal RNA [K01977]
CFSAN002050_02820: 16S ribosomal RNA [K01977]
CFSAN002050_03700: 16S ribosomal RNA [K01977]
CFSAN002050_07800: 23S ribosomal RNA [K01980]
CFSAN002050_02835: 23S ribosomal RNA [K01980]
CFSAN002050_02340: 23S ribosomal RNA [K01980]
CFSAN002050_03510: 23S ribosomal RNA [K01980]
CFSAN002050_03710: 23S ribosomal RNA [K01980]
CFSAN002050_23950: 23S ribosomal RNA [K01980]
CFSAN002050_19965: 23S ribosomal RNA [K01980]
CFSAN002050_02345: 5S ribosomal RNA [K01985]
CFSAN002050_23945: 5S ribosomal RNA [K01985]
CFSAN002050_19960: 5S ribosomal RNA [K01985]
CFSAN002050_03715: 5S ribosomal RNA [K01985]
CFSAN002050_02840: 5S ribosomal RNA [K01985]
CFSAN002050_07805: 5S ribosomal RNA [K01985]
CFSAN002050_03515: 5S ribosomal RNA [K01985]
CFSAN002050_23935: 5S ribosomal RNA [K01985]
